One subsystem of AGORA2 Acinetobacter baumannii OIFC137, a genome-scale metabolic model of Acinetobacter baumannii OIFC137, version 2.01: 13 reactions and 13 genes.

reaction | equation | compartment | EC | gene rule | PMID
5aizc decarboxylase | 5-amino-1-(5-phospho-D-ribosyl)imidazole-4-carboxylate + H+ => 5-amino-1-(5-phospho-D-ribosyl)imidazole + CO2 | cytosol | 4.1.1.21 | (ACIN3137_RS18070 and ACIN3137_RS18075) or ACIN3137_RS18075 or ACIN3137_RS18070 | -
Adenosine Deaminase | Adenosine + H2O + H+ => Inosine + Ammonium | cytosol | 3.5.4.4 | ACIN3137_RS21400 or ACIN3137_RS05325 | -
Purine-Nucleoside Phosphorylase (Inosine) | Inosine + phosphate <=> Hypoxanthine + alpha-D-Ribose 1-phosphate | cytosol | 2.4.2.1, 2.4.2.15 | ACIN3137_RS17640 | -
Purine-Nucleoside Phosphorylase (Deoxyinosine) | Deoxyinosine + phosphate <=> 2-Deoxy-D-ribose 1-phosphate + Hypoxanthine | cytosol | 2.4.2.1, 2.4.2.4 | ACIN3137_RS17640 | -
Purine-Nucleoside Phosphorylase (Deoxyadenosine) | 2-deoxyadenosine + phosphate <=> 2-Deoxy-D-ribose 1-phosphate + Adenine | cytosol | 2.4.2.1 | ACIN3137_RS17640 | -
Purine-Nucleoside Phosphorylase (Deoxyguanosine) | Deoxyguanosine + phosphate <=> 2-Deoxy-D-ribose 1-phosphate + Guanine | cytosol | 2.4.2.1, 2.4.2.4 | ACIN3137_RS17640 | -
Guanine Deaminase | Guanine + H2O + H+ => Ammonium + Xanthine | cytosol | 3.5.4.3 | ACIN3137_RS18020 | -
xanthine phosphoribosyltransferase | 5-Phospho-alpha-D-ribose 1-diphosphate + Xanthine => Diphosphate + Xanthosine 5-phosphate | cytosol | 2.4.2.22, 2.4.2.8 | ACIN3137_RS18010 or ACIN3137_RS15735 | -
Xanthine:NAD+ Oxidoreductase | H2O + NAD+ + Xanthine => H+ + NADH + Urate | cytosol | 1.17.1.4 | ACIN3137_RS12145 and ACIN3137_RS12140 and ACIN3137_RS12145 | -
Purine-Nucleoside Phosphorylase (Guanosine) | Guanosine + phosphate <=> Guanine + alpha-D-Ribose 1-phosphate | cytosol | 2.4.2.1, 2.4.2.15 | ACIN3137_RS17640 | -
Allantoate amidinohydrolase | allantoate + H2O <=> (-)-Ureidoglycolate + Urea | cytosol | 3.5.3.4 | ACIN3137_RS17355 | -
(S)(+)-Allantoin racemase | Allantoin <=> (R)-Allantoin | cytosol | - | ACIN3137_RS07090 | -
5-Nucleotidase (IMP) | H2O + IMP => Inosine + phosphate | cytosol | 3.1.3.5, 3.1.3.99 | ACIN3137_RS08635 | -

Subsystem: Purine catabolism